fatty acid elongation -- saturated in an organism or community that the file does not name
Subsystem of Candidatus_Phaeomarinobacter_ectocarpi (AuReMe/HoloInteract), a genome-scale metabolic model of an organism or community that the file does not name. It holds 5 reactions and 14 genes.
The model file names no subsystems; reactions are grouped by the subsystem or pathway that their identifiers have in BiGG, VMH, KEGG or MetaCyc, so a group may be only a fragment of its pathway.

- NADPH + a trans-2-enoyl-[acyl-carrier protein] + H+ -> a 2,3,4-saturated fatty acyl-[acp] + NADP+ in the cytosol. 2,3,4-saturated fatty acyl-[acp] dehydrogenase, encoded by (BSI__Pflu_U_BE1__k141_101439_153) or (BSI__Pflu_U_BE1__k141_62218_973).
- a 2,3,4-saturated fatty acyl-[acp] + a malonyl-[acp] + H+ -> a 3-oxoacyl-[acp] + CO2 + a soluble [acyl-carrier protein] in the cytosol. 3-oxoacyl-[acyl-carrier protein] synthase, encoded by (BSI__Pflu_U_BE1__k141_101439_154) or (BSI__Pflu_U_BE1__k141_62218_634).
- a 3-oxoacyl-[acp] + NADPH + H+ -> a (3R)-3-hydroxyacyl-[acyl-carrier protein] + NADP+ in the cytosol. (3R)-3-Hydroxyacyl-[acyl-carrier-protein]:NADP+ oxidoreductase, encoded by (BSI__Pflu_U_BE1__k141_62218_426) or (BSI__Pflu_U_BE1__k141_62218_636) or (BSI__Pflu_U_BE1__k141_62218_968) or (BSI__Pflu_U_BE1__k141_62218_834) or (BSI__Pflu_U_BE1__k141_173029_131) or (BSI__Pflu_U_BE1__k141_101439_582) or (BSI__Pflu_U_BE1__k141_156700_54) or (BSI__Pflu_U_BE1__k141_101439_325).
- a (3R)-3-hydroxyacyl-[acyl-carrier protein] -> a trans-2-enoyl-[acyl-carrier protein] + H2O in the cytosol. (3R)-3-hydroxyacyl-[acyl-carrier protein] hydro-lyase (trans-2-enoyl-[acyl-carrier protein]-forming), encoded by (BSI__Pflu_U_BE1__k141_62218_501) or (BSI__Pflu_U_BE1__k141_101439_155).
- a trans-2-enoyl-[acyl-carrier protein] + NADH + H+ -> a 2,3,4-saturated fatty acyl-[acp] + NAD+ in the cytosol. 2,3,4-saturated-fatty-acid-[acp] reductase, encoded by (BSI__Pflu_U_BE1__k141_101439_153) or (BSI__Pflu_U_BE1__k141_62218_973).